One subsystem of BiGGr 562_34018, a genome-scale metabolic model of Escherichia coli (genome 562.34018): 145 reactions and 131 genes.
The model file names no subsystems; reactions are grouped by the subsystem or pathway that their identifiers have in BiGG, VMH, KEGG or MetaCyc, so a group may be only a fragment of its pathway.

1. 3,4-Dihydroxy-2-butanone-4-phosphate synthase, EC 4.1.99.12
   D-ribulose 5-phosphate(2-) => (2S)-2-hydroxy-3-oxobutyl phosphate(2-) + formate + hydron  (cytosol)
   Genes: NCNIDKKO_00786

2. 5-amino-6-(5-phosphoribosylamino)uracil reductase, EC 1.1.1.193
   5-amino-6-(5-phospho-D-ribosylamino)uracil(2-) + hydron + NADPH(4-) => 5-amino-6-(5-phosphoribitylamino)uracil(2-) + NADP(3-)  (cytosol)
   Genes: NCNIDKKO_02018

3. pyrimidine phosphatase, EC 3.1.3.-, 3.1.3.104
   5-amino-6-(5-phosphoribitylamino)uracil(2-) + water => 5-amino-6-(D-ribitylamino)uracil + hydrogenphosphate  (cytosol)
   Genes: NCNIDKKO_02492 or NCNIDKKO_05812

4. glutathione oxidoreductase, EC 1.8.1.7
   glutathione disulfide(2-) + hydron + NADPH(4-) <=> 2 glutathionate(1-) + NADP(3-)  (cytosol)
   Genes: NCNIDKKO_00248

5. formaldehyde glutathione ligase (spontaneous), EC 4.4.1.22
   formaldehyde + glutathionate(1-) <=> S-(hydroxymethyl)glutathione(1-)  (cytosol)
   Genes: none (spontaneous)

6. formaldehyde dehydrogenase, EC 1.1.1, 1.1.1.284
   S-(hydroxymethyl)glutathione(1-) + NAD(1-) <=> S-formylglutathionate(1-) + hydron + NADH(2-)  (cytosol)
   Genes: NCNIDKKO_01960

7. S-Formylglutathione hydralase, EC 3.1.2.12
   S-formylglutathionate(1-) + water => formate + glutathionate(1-) + hydron  (cytosol)
   Genes: NCNIDKKO_04258 or NCNIDKKO_01959

8. coproporphyrinogen oxidase (O2 required), EC 1.3.3.3
   coproporphyrinogen III(4-) + 2 hydron + dioxygen => 2 carbon dioxide + 2 water + protoporphyrinogen(2-)  (cytosol)
   Genes: NCNIDKKO_04582

9. protoporphyrinogen oxidase (aerobic), EC 1.3.3.4
   1.5 dioxygen + protoporphyrinogen(2-) => 3 water + protoporphyrinate  (cytosol)
   Genes: NCNIDKKO_05743

10. Ferrochelatase, EC 4.99.1.1
   iron(2+) + protoporphyrinate => 2 hydron + ferroheme b(2-)  (cytosol)
   Genes: NCNIDKKO_02099 or NCNIDKKO_04577 or NCNIDKKO_02676

11. uroporphyrinogen decarboxylase (uroporphyrinogen III), EC 4.1.1.37
   4 hydron + uroporphyrinogen III(8-) => 4 carbon dioxide + coproporphyrinogen III(4-)  (cytosol)
   Genes: NCNIDKKO_05566

12. Oxygen Independent coproporphyrinogen-III oxidase, EC 1.3.98.3, 1.3.99.22
   2 (S)-S-adenosyl-L-methionine + coproporphyrinogen III(4-) => 2 carbon dioxide + 2 5'-deoxyadenosine + 2 L-methionine + protoporphyrinogen(2-)  (cytosol)
   Genes: NCNIDKKO_00239

13. 5'-deoxyadenosine nuclosidase
   5'-deoxyadenosine + water => 5-deoxy-D-ribose + adenine  (cytosol)
   Genes: NCNIDKKO_01727

14. protoporphyrinogen oxidase (anaerobic), EC 1.3.3.4
   3 fumarate(2-) + protoporphyrinogen(2-) => protoporphyrinate + 3 succinate(2-)  (cytosol)
   Genes: NCNIDKKO_05743

15. thiamine-phosphate diphosphorylase, EC 2.5.1.3
   4-amino-2-methyl-5-diphosphonatooxymethylpyrimidine(3-) + 4-methyl-5-(2-phosphonatooxyethyl)thiazole(2-) + hydron => diphosphate(3-) + thiamine(1+) monophosphate(2-)  (cytosol)
   Genes: NCNIDKKO_05570

16. (L-seryl)adenylate synthase
   ATP(4-) + hydron + L-serine <=> diphosphate(3-) + L-seryl-AMP  (cytosol)
   Genes: NCNIDKKO_02201

17. enterochelin synthase
   3 2,3-dihydroxybenzoyl 5'-adenylate(1-) + 3 L-seryl-AMP => 6 adenosine 5'-monophosphate(2-) + enterobactin + 9 hydron  (cytosol)
   Genes: NCNIDKKO_02195

18. phosphopantothenoylcysteine decarboxylase, EC 4.1.1.36
   N-[(R)-4-phosphonatopantothenoyl]-L-cysteinate(3-) + hydron => carbon dioxide + D-pantetheine 4'-phosphate(2-)  (cytosol)
   Genes: NCNIDKKO_00076

19. pantetheine-phosphate adenylyltransferase, EC 2.7.7.3
   ATP(4-) + hydron + D-pantetheine 4'-phosphate(2-) => 3'-dephospho-CoA(2-) + diphosphate(3-)  (cytosol)
   Genes: NCNIDKKO_00081

20. dephospho-CoA kinase, EC 2.7.1.24
   ATP(4-) + 3'-dephospho-CoA(2-) => ADP(3-) + coenzyme A(4-) + hydron  (cytosol)
   Genes: NCNIDKKO_01653

21. ThDP adenylyl transferase, EC 2.7.7
   ADP(3-) + hydron + thiamine(1+) diphosphate(3-) => adenosine thiamine triphosphate(2-) + hydrogenphosphate  (cytosol)

22. o-succinylbenzoate-CoA ligase, EC 6.2.1.26
   ATP(4-) + coenzyme A(4-) + 2-succinatobenzoate => adenosine 5'-monophosphate(2-) + diphosphate(3-) + 4-(2-carboxyphenyl)-4-oxobutanoyl-CoA(5-)  (cytosol)
   Genes: NCNIDKKO_04391

23. 1,4-dihydroxy-2-napthoyl-CoA synthase
   hydron + 4-(2-carboxyphenyl)-4-oxobutanoyl-CoA(5-) => 1,4-dihydroxy-2-naphthoyl-CoA(4-) + water  (cytosol)
   Genes: NCNIDKKO_04393

24. 1,4-dihydroxy-2-napthoyl-CoA thioesterase
   1,4-dihydroxy-2-naphthoyl-CoA(4-) + water => coenzyme A(4-) + 1,4-dihydroxy-2-naphthoate + hydron  (cytosol)
   Genes: NCNIDKKO_03557

25. 1,4-dihydroxy-2-naphthoate octaprenyltransferase, EC 2.5.1.74
   1,4-dihydroxy-2-naphthoate + hydron + all-trans-octaprenyl diphosphate(3-) => 2-demethylmenaquinol-8 + carbon dioxide + diphosphate(3-)  (cytosol)
   Genes: NCNIDKKO_05646

26. S-adenosylmethione:2-demthylmenaquinole methyltransferase (menaquinone 8), EC 2.1.1.163
   2-demethylmenaquinol-8 + (S)-S-adenosyl-L-methionine => S-adenosyl-L-homocysteine zwitterion + hydron + menaquinol-8  (cytosol)
   Genes: NCNIDKKO_05760

27. nicotinamide-nucleotide adenylyltransferase, EC 2.7.7.1, 2.7.7.18
   ATP(4-) + hydron + NMN(-) => NAD(1-) + diphosphate(3-)  (cytosol)
   Genes: NCNIDKKO_01517 or NCNIDKKO_02259

28. NAD kinase, EC 2.7.1.23
   ATP(4-) + NAD(1-) => ADP(3-) + hydron + NADP(3-)  (cytosol)
   Genes: NCNIDKKO_04788

29. 2,3-dihydro-2,3-dihydroxybenzoate dehydrogenase, EC 1.3.1.28
   2,3-dihydroxy-2,3-dihydrobenzoate + NAD(1-) <=> 2,3-dihydroxybenzoate + hydron + NADH(2-)  (cytosol)
   Genes: NCNIDKKO_02214

30. 2,3-dihydroxybenzoate adenylate synthase, EC 2.7.7.58
   2,3-dihydroxybenzoate + ATP(4-) + hydron => 2,3-dihydroxybenzoyl 5'-adenylate(1-) + diphosphate(3-)  (cytosol)
   Genes: NCNIDKKO_02212

31. 1-deoxy-D-xylulose 5-phosphate synthase, EC 2.2.1.7
   glyceraldehyde 3-phosphate(2-) + hydron + pyruvate => carbon dioxide + 1-deoxy-D-xylulose 5-phosphate(2-)  (cytosol)
   Genes: NCNIDKKO_02024

32. 1-deoxy-D-xylulose reductoisomerase, EC 1.1.1.267
   1-deoxy-D-xylulose 5-phosphate(2-) + hydron + NADPH(4-) => 2-C-methyl-D-erythritol 4-phosphate(2-) + NADP(3-)  (cytosol)
   Genes: NCNIDKKO_01739 and NCNIDKKO_01739

33. 2-C-methyl-D-erythritol 4-phosphate cytidylyltransferase, EC 2.7.7.60
   2-C-methyl-D-erythritol 4-phosphate(2-) + CTP(4-) + hydron => 4-CDP-2-C-methyl-D-erythritol(2-) + diphosphate(3-)  (cytosol)
   Genes: NCNIDKKO_04917

34. 4-(cytidine 5'-diphospho)-2-C-methyl-D-erythritol kinase, EC 2.7.1.148
   4-CDP-2-C-methyl-D-erythritol(2-) + ATP(4-) => 4-CDP-2-C-methyl-D-erythritol 2-phosphate(4-) + ADP(3-) + hydron  (cytosol)
   Genes: NCNIDKKO_03095

35. 2-C-methyl-D-erythritol 2,4-cyclodiphosphate synthase, EC 4.6.1.12
   4-CDP-2-C-methyl-D-erythritol 2-phosphate(4-) => 2-C-methyl-D-erythritol 2,4-cyclic diphosphate(2-) + cytidine 5'-monophosphate(2-)  (cytosol)
   Genes: NCNIDKKO_04916

36. nicotinate-nucleotide diphosphorylase (carboxylating), EC 2.4.2.19
   2 hydron + 5-O-phosphonato-alpha-D-ribofuranosyl diphosphate(5-) + quinolinate(2-) => carbon dioxide + nicotinate D-ribonucleotide(2-) + diphosphate(3-)  (cytosol)
   Genes: NCNIDKKO_01658

37. Nicotinate-nucleotide dimethylbenzimidazole phosphoribosyltransferase, EC 2.4.2.21
   5,6-dimethylbenzimidazole + nicotinate D-ribonucleotide(2-) => alpha-ribazole 5'-phosphate(2-) + hydron + nicotinate  (cytosol)
   Genes: NCNIDKKO_04005

38. alpha-ribazole 5-phosphate phosphatase, EC 3.1.3.73
   alpha-ribazole 5'-phosphate(2-) + water => hydrogenphosphate + alpha-ribazole  (cytosol)
   Genes: NCNIDKKO_02258

39. Adenosylcobalamin 5'-phosphate synthase, EC 2.7.8.26
   adenosylcobinamide guanosyl diphosphate(1-) + alpha-ribazole => cobamamide + guanosine 5'-monophosphate(2-) + hydron  (cytosol)
   Genes: NCNIDKKO_04006

40. cob(I)alamin adenosyltransferase, EC 2.5.1.17
   ATP(4-) + cob(I)alamin(1-) + hydron <=> cobamamide + triphosphate(4-)  (cytosol)
   Genes: NCNIDKKO_03165

41. Cobinamide adenyltransferase, EC 2.5.1.17
   ATP(4-) + cobinamide + hydron <=> adenosylcobinamide + triphosphate(4-)  (cytosol)
   Genes: NCNIDKKO_03165

42. Adenosyl cobinamide kinase, EC 2.7.1.156
   adenosylcobinamide + ATP(4-) => adenosylcobinamide phosphate(1-) + ADP(3-) + hydron  (cytosol)
   Genes: NCNIDKKO_04007

43. Adenosyl cobinamide phosphate guanyltransferase, EC 2.7.7.62
   adenosylcobinamide phosphate(1-) + GTP(4-) + hydron => adenosylcobinamide guanosyl diphosphate(1-) + diphosphate(3-)  (cytosol)
   Genes: NCNIDKKO_04007

44. Octaprenyl-hydroxybenzoate decarboxylase, EC 4.1.1.98
   4-hydroxy-3-octaprenylbenzoate + hydron => 2-octaprenylphenol + carbon dioxide  (cytosol)
   Genes: NCNIDKKO_04452

45. 2-Octaprenylphenol hydroxylase (anaerobic)
   2-octaprenylphenol + 2 ATP(4-) + 3 water + NAD(1-) => 3-(all-trans-octaprenyl)benzene-1,2-diol + 2 ADP(3-) + 3 hydron + NADH(2-) + 2 hydrogenphosphate  (cytosol)

46. 2-octaprenyl-6-hydroxyphenol methylase, EC 2.1.1.222
   3-(all-trans-octaprenyl)benzene-1,2-diol + (S)-S-adenosyl-L-methionine => 2-methoxy-6-(all-trans-octaprenyl)phenol + S-adenosyl-L-homocysteine zwitterion + hydron  (cytosol)
   Genes: NCNIDKKO_04356

47. 2-octaprenyl-6-methoxyphenol hydroxylase (NADPH)
   2-methoxy-6-(all-trans-octaprenyl)phenol + hydron + NADPH(4-) + dioxygen => 6-methoxy-2-octaprenylhydroquinone + water + NADP(3-)  (cytosol)
   Genes: GAP

48. 2-Octaprenyl-6-methoxy-benzoquinol methylase, EC 2.1.1.201
   6-methoxy-2-octaprenylhydroquinone + (S)-S-adenosyl-L-methionine => 5-methoxy-2-methyl-3-octaprenylhydroquinone + S-adenosyl-L-homocysteine zwitterion + hydron  (cytosol)
   Genes: NCNIDKKO_05760

49. 2-Octaprenyl-3-methyl-6-methoxy-1,4-benzoquinol hydroxylase (anaerobic)
   5-methoxy-2-methyl-3-octaprenylhydroquinone + 2 ATP(4-) + 3 water + NAD(1-) => 3-demethylubiquinol-8 + 2 ADP(3-) + 3 hydron + NADH(2-) + 2 hydrogenphosphate  (cytosol)

50. 3-Dimethylubiquinonol 3-methyltransferase, EC 2.1.1.64
   3-demethylubiquinol-8 + (S)-S-adenosyl-L-methionine => S-adenosyl-L-homocysteine zwitterion + hydron + ubiquinol-8  (cytosol)
   Genes: NCNIDKKO_04356

51. 1-hydroxy-2-methyl-2-(E)-butenyl 4-diphosphate reductase (dmpp), EC 1.17.1.2
   (2E)-4-hydroxy-3-methylbut-2-enyl diphosphate(3-) + hydron + NADH(2-) => prenyl diphosphate(3-) + water + NAD(1-)  (cytosol)
   Genes: NCNIDKKO_01561

52. dimethylallyltranstransferase, EC 2.5.1.1
   prenyl diphosphate(3-) + isopentenyl diphosphate(3-) => geranyl diphosphate(3-) + diphosphate(3-)  (cytosol)
   Genes: NCNIDKKO_02026

53. geranyltranstransferase, EC 2.5.1.10
   geranyl diphosphate(3-) + isopentenyl diphosphate(3-) => 2-trans,6-trans-farnesyl diphosphate(3-) + diphosphate(3-)  (cytosol)
   Genes: NCNIDKKO_02026

54. Undecaprenyl diphosphate synthase, EC 2.5.1, 2.5.1.31, 2.5.1.
   2-trans,6-trans-farnesyl diphosphate(3-) + 8 isopentenyl diphosphate(3-) => 8 diphosphate(3-) + ditrans,polycis-undecaprenyl diphosphate(3-)  (cytosol)
   Genes: NCNIDKKO_01741

55. Octaprenyl pyrophosphate synthase, EC 2.5.1.90
   2-trans,6-trans-farnesyl diphosphate(3-) + 5 isopentenyl diphosphate(3-) => all-trans-octaprenyl diphosphate(3-) + 5 diphosphate(3-)  (cytosol)
   Genes: NCNIDKKO_00632

56. Hydroxybenzoate octaprenyltransferase, EC 2.5.1.39
   4-hydroxybenzoate + all-trans-octaprenyl diphosphate(3-) => 4-hydroxy-3-octaprenylbenzoate + diphosphate(3-)  (cytosol)
   Genes: NCNIDKKO_05509

57. isopentenyl-diphosphate D-isomerase, EC 5.3.3.2
   isopentenyl diphosphate(3-) <=> prenyl diphosphate(3-)  (cytosol)
   Genes: NCNIDKKO_05140

58. NAD nucleosidase, EC 3.2.2.5, 3.2.2.6, 3.5.1.-
   water + NAD(1-) => ADP-D-ribose(2-) + hydron + nicotinamide  (cytosol)

59. 1-hydroxy-2-methyl-2-(E)-butenyl 4-diphosphate reductase (ipdp), EC 1.17.1.2
   (2E)-4-hydroxy-3-methylbut-2-enyl diphosphate(3-) + hydron + NADH(2-) => water + isopentenyl diphosphate(3-) + NAD(1-)  (cytosol)
   Genes: NCNIDKKO_01561

60. Pyridoxine 5'-phosphate synthase
   1-deoxy-D-xylulose 5-phosphate(2-) + NAD(1-) + 4-(phosphonatooxy)-L-threonine(2-) => carbon dioxide + 2 water + hydron + NADH(2-) + pyridoxine 5'-phosphate(2-) + hydrogenphosphate  (cytosol)
   Genes: NCNIDKKO_04726 and NCNIDKKO_01595

61. diaminohydroxyphosphoribosylaminopryrimidine deaminase (25drapp), EC 3.5.4.26
   2,5-diamino-6-(1-D-ribosylamino)pyrimidin-4(3H)-one 5'-phosphate(2-) + water + hydron => 5-amino-6-(5-phospho-D-ribosylamino)uracil(2-) + ammonium  (cytosol)
   Genes: NCNIDKKO_02018

62. aspartate 1-decarboxylase, EC 4.1.1.11, 4.1.1.15
   L-aspartate(1-) + hydron => beta-alanine + carbon dioxide  (cytosol)
   Genes: NCNIDKKO_01687

63. pantothenate synthase, EC 6.3.2.1
   beta-alanine + ATP(4-) + (R)-pantoate => adenosine 5'-monophosphate(2-) + hydron + (R)-pantothenate + diphosphate(3-)  (cytosol)
   Genes: NCNIDKKO_01690

64. Biotin sulfoxide reductase, EC 1.-.-.-
   biotinate sulfoxide(1-) + hydron + NADPH(4-) => biotinate + water + NADP(3-)  (cytosol)
   Genes: NCNIDKKO_00177

65. NADP phosphatase, EC 3.1.3.-, 3.1.3.1, 3.1.3.2
   water + NADP(3-) => NAD(1-) + hydrogenphosphate  (cytosol)

66. Erythrose 4-phosphate dehydrogenase, EC 1.2.1.72
   D-erythrose 4-phosphate(2-) + water + NAD(1-) <=> 4-O-phosphonato-D-erythronate(3-) + 2 hydron + NADH(2-)  (cytosol)
   Genes: NCNIDKKO_05179 or NCNIDKKO_03658 or (NCNIDKKO_03285 and NCNIDKKO_03286)

67. Erythronate 4-phosphate (4per) dehydrogenase, EC 1.1.1.290
   4-O-phosphonato-D-erythronate(3-) + NAD(1-) <=> hydron + NADH(2-) + (R)-3-hydroxy-2-oxo-4-(phosphonatoooxy)butanoate  (cytosol)
   Genes: NCNIDKKO_04461

68. Biotin sulfoxide reductase
   biotinate sulfoxide(1-) + hydron + NADH(2-) => biotinate + water + NAD(1-)  (cytosol)
   Genes: NCNIDKKO_00177

69. pyridoxine 5'-phosphate oxidase (anaerboic
   NAD(1-) + pyridoxine 5'-phosphate(2-) => hydron + NADH(2-) + pyridoxal 5'-phosphate(2-)  (cytosol)

70. flavin reductase, EC 1.5.1.30, 1.5.1.41
   hydron + NADPH(4-) + riboflavin => NADP(3-) + 1,5-dihydroriboflavin  (cytosol)
   Genes: NCNIDKKO_05750 or (NCNIDKKO_04927 and NCNIDKKO_04926)

71. dihydrofolate reductase, EC 1.5.1.3
   dihydrofolate(2-) + hydron + NADPH(4-) <=> NADP(3-) + (6S)-5,6,7,8-tetrahydrofolate(2-)  (cytosol)
   Genes: NCNIDKKO_03455 or NCNIDKKO_01589

72. 2-dehydropantoate 2-reductase, EC 1.1.1.169
   2-dehydropantoate + hydron + NADPH(4-) => NADP(3-) + (R)-pantoate  (cytosol)
   Genes: NCNIDKKO_02030 or NCNIDKKO_05854

73. flavin reductase (NAD), EC 1.5.1.36, 1.5.1.41
   hydron + NADH(2-) + riboflavin => NAD(1-) + 1,5-dihydroriboflavin  (cytosol)
   Genes: NCNIDKKO_05750

74. 7-cyano-7-deazaguanine reductase, EC 1.7.1.13
   3 hydron + 2 NADPH(4-) + 7-cyano-7-deazaguanine => 2 NADP(3-) + 7-ammoniomethyl-7-deazaguanine  (cytosol)
   Genes: NCNIDKKO_01208

75. 7-deaza-7-carboxyguanine synthase, EC 4.3.99.3
   5,6,7,8-tetrahydropterin-6-carboxylate + hydron => 7-carboxylato-7-deazaguanine + ammonium  (cytosol)

76. 7-cyano-7-carbaguanine synthase, EC 6.3.4.20
   ATP(4-) + 7-carboxylato-7-deazaguanine + ammonium => ADP(3-) + water + hydron + hydrogenphosphate + 7-cyano-7-deazaguanine  (cytosol)
   Genes: NCNIDKKO_02052

77. Dihydromonapterin reductase
   7,8-dihydromonapterin + hydron + NADPH(4-) => NADP(3-) + tetrahydromonapterin  (cytosol)
   Genes: NCNIDKKO_03455

78. 2-succinyl-5-enolpyruvyl-6-hydroxy-3-cyclohexene-1-carboxylate synthase, EC 2.2.1.9
   2-oxoglutarate(2-) + hydron + isochorismate(2-) => (1R,2S,5S,6S)-2-(3-carboxylatopropanoyl)-5-[(1-carboxylatovinyl)oxy]-6-hydroxycyclohex-3-ene-1-carboxylate + carbon dioxide  (cytosol)
   Genes: NCNIDKKO_04397

79. 2-succinyl-6-hydroxy-2,4-cyclohexadiene 1-carboxylate synthase, EC 4.2.99.20
   (1R,2S,5S,6S)-2-(3-carboxylatopropanoyl)-5-[(1-carboxylatovinyl)oxy]-6-hydroxycyclohex-3-ene-1-carboxylate => (1R,6R)-2-(3-carboxylatopropanoyl)-6-hydroxycyclohexa-2,4-diene-1-carboxylate + pyruvate  (cytosol)
   Genes: NCNIDKKO_04395

80. O-succinylbenzoate-CoA synthase, EC 4.2.1.113
   (1R,6R)-2-(3-carboxylatopropanoyl)-6-hydroxycyclohexa-2,4-diene-1-carboxylate => water + 2-succinatobenzoate  (cytosol)
   Genes: NCNIDKKO_04392

81. 2-Octaprenyl-3-methyl-6-methoxy-1,4-benzoquinol hydroxylase (NADPHl)
   5-methoxy-2-methyl-3-octaprenylhydroquinone + hydron + NADPH(4-) + dioxygen => 3-demethylubiquinol-8 + water + NADP(3-)  (cytosol)
   Genes: NCNIDKKO_02277

82. 2-Octaprenylphenol hydroxylase (NADPH)
   2-octaprenylphenol + hydron + NADPH(4-) + dioxygen => 3-(all-trans-octaprenyl)benzene-1,2-diol + water + NADP(3-)  (cytosol)
   Genes: NCNIDKKO_05159

83. alanine transaminase
   L-alanine + pyridoxal 5'-phosphate(2-) => pyridoxamine 5'-phosphate(1-) + pyruvate  (cytosol)
   Genes: NCNIDKKO_02520 or NCNIDKKO_04712

84. pyridoxamine 5'-phosphate oxidase, EC 1.4.3.5
   water + dioxygen + pyridoxamine 5'-phosphate(1-) => hydrogen peroxide + ammonium + pyridoxal 5'-phosphate(2-)  (cytosol)
   Genes: NCNIDKKO_03497

85. D-alanine transaminase
   D-alanine + pyridoxal 5'-phosphate(2-) => pyridoxamine 5'-phosphate(1-) + pyruvate  (cytosol)
   Genes: NCNIDKKO_04712 or NCNIDKKO_02520

86. hypothetical enyme, EC 3.1.3.74
   water + pyridoxamine 5'-phosphate(1-) => hydrogenphosphate + pyridoxaminium(1+)  (cytosol)

87. Pyridoxal 5-phosphate phosphatase, EC 3.1.3.74
   water + pyridoxal 5'-phosphate(2-) => hydrogenphosphate + pyridoxal  (cytosol)
   Genes: NCNIDKKO_02054 or NCNIDKKO_05797 or NCNIDKKO_02391 or NCNIDKKO_02286

88. O-Phospho-4-hydroxy-L-threonine:2-oxoglutarate aminotransferase, EC 2.6.1.52
   L-glutamate(1-) + (R)-3-hydroxy-2-oxo-4-(phosphonatoooxy)butanoate <=> 2-oxoglutarate(2-) + 4-(phosphonatooxy)-L-threonine(2-)  (cytosol)
   Genes: NCNIDKKO_02564

89. pantothenate kinase, EC 2.7.1.33
   ATP(4-) + (R)-pantothenate => (R)-4'-phosphonatopantothenate(3-) + ADP(3-) + hydron  (cytosol)
   Genes: NCNIDKKO_05588

90. Pyridoxine 5-phosphate phosphatase, EC 3.1.3.74
   water + pyridoxine 5'-phosphate(2-) => hydrogenphosphate + pyridoxine  (cytosol)
   Genes: NCNIDKKO_02391

91. pyridoxine kinase, EC 2.7.1.35
   ATP(4-) + pyridoxine => ADP(3-) + hydron + pyridoxine 5'-phosphate(2-)  (cytosol)
   Genes: NCNIDKKO_04567

92. pyridoxine 5'-phosphate oxidase, EC 1.4.3.5
   dioxygen + pyridoxine 5'-phosphate(2-) => hydrogen peroxide + pyridoxal 5'-phosphate(2-)  (cytosol)
   Genes: NCNIDKKO_03497

93. nicotinamidase, EC 3.5.1.19
   water + nicotinamide => nicotinate + ammonium  (cytosol)
   Genes: NCNIDKKO_03645

94. nicotinic acid mononucleotide pyrophosphorylase, EC 6.3.4.21
   ATP(4-) + water + nicotinate + 5-O-phosphonato-alpha-D-ribofuranosyl diphosphate(5-) => ADP(3-) + nicotinate D-ribonucleotide(2-) + hydrogenphosphate + diphosphate(3-)  (cytosol)
   Genes: NCNIDKKO_02592

95. thiazole phosphate synthesis
   ATP(4-) + L-cysteine zwitterion + 1-deoxy-D-xylulose 5-phosphate(2-) + L-tyrosine => p-hydroxybenzyl alcohol + 4-methyl-5-(2-phosphonatooxyethyl)thiazole(2-) + L-alanine + adenosine 5'-monophosphate(2-) + carbon dioxide + water + hydron + diphosphate(3-)  (cytosol)
   Genes: NCNIDKKO_00716

96. triphosphoribosyl-dephospho-CoA synthase, EC 2.4.2.52
   ATP(4-) + 3'-dephospho-CoA(2-) => 2'-(5-triphosphoribosyl)-3'-dephospho-CoA(6-) + adenine  (cytosol)
   Genes: NCNIDKKO_02233

97. thiamine-phosphate kinase, EC 2.7.4.16
   ATP(4-) + thiamine(1+) monophosphate(2-) => ADP(3-) + thiamine(1+) diphosphate(3-)  (cytosol)
   Genes: NCNIDKKO_02021

98. thiamin pyrophosphatase, EC 3.6.1, 3.6.1.-, 3.6.1.15
   water + thiamine(1+) diphosphate(3-) => hydron + hydrogenphosphate + thiamine(1+) monophosphate(2-)  (cytosol)
   Genes: NCNIDKKO_02951

99. riboflavin synthase, EC 2.5.1.9
   2 6,7-dimethyl-8-(1-D-ribityl)lumazine => 5-amino-6-(D-ribitylamino)uracil + riboflavin  (cytosol)
   Genes: NCNIDKKO_03528

100. hydroxymethylpyrimidine kinase (ATP), EC 2.7.1.49
   4-amino-5-hydroxymethyl-2-methylpyrimidine + ATP(4-) => 4-amino-2-methyl-5-phosphonatooxymethylpyrimidine(2-) + ADP(3-) + hydron  (cytosol)
   Genes: NCNIDKKO_04188 or NCNIDKKO_04567

101. phosphomethylpyrimidine kinase, EC 2.7.4.7
   4-amino-2-methyl-5-phosphonatooxymethylpyrimidine(2-) + ATP(4-) => 4-amino-2-methyl-5-diphosphonatooxymethylpyrimidine(3-) + ADP(3-)  (cytosol)
   Genes: NCNIDKKO_04188

102. 2-Methyl-4-amino-5-hydroxymethylpyrimidine diphosphatase
   4-amino-2-methyl-5-diphosphonatooxymethylpyrimidine(3-) + water => 4-amino-2-methyl-5-phosphonatooxymethylpyrimidine(2-) + hydron + hydrogenphosphate  (cytosol)
   Genes: NCNIDKKO_02054 or NCNIDKKO_02951

103. isochorismate synthase, EC 5.4.4.2
   chorismate(2-) <=> isochorismate(2-)  (cytosol)
   Genes: NCNIDKKO_04399

104. isochorismatase, EC 3.3.2.1
   water + isochorismate(2-) => 2,3-dihydroxy-2,3-dihydrobenzoate + pyruvate  (cytosol)
   Genes: NCNIDKKO_02213

105. glutamate-1-semialdehyde aminotransferase, EC 5.4.3.8
   (S)-4-amino-5-oxopentanoic acid <=> 5-aminolevulinic acid  (cytosol)
   Genes: NCNIDKKO_01719

106. porphobilinogen synthase, EC 4.2.1.24
   2 5-aminolevulinic acid => 2 water + hydron + porphobilinogen(1-)  (cytosol)
   Genes: NCNIDKKO_01971

107. hydroxymethylbilane synthase, EC 2.5.1.61, 4.3.1.8
   water + 4 porphobilinogen(1-) => preuroporphyrinogen(8-) + 4 ammonium  (cytosol)
   Genes: NCNIDKKO_05821

108. uroporphyrinogen-III synthase, EC 4.2.1.75
   preuroporphyrinogen(8-) => water + uroporphyrinogen III(8-)  (cytosol)
   Genes: NCNIDKKO_05822

109. uroporphyrinogen methyltransferase, EC 2.1.1.107
   2 (S)-S-adenosyl-L-methionine + uroporphyrinogen III(8-) => 2 S-adenosyl-L-homocysteine zwitterion + precorrin-2(7-) + hydron  (cytosol)
   Genes: NCNIDKKO_00423

110. 4-amino-4-deoxychorismate synthase, EC 2.6.1.85
   chorismate(2-) + L-glutamine => 4-amino-4-deoxychorismate(1-) + L-glutamate(1-)  (cytosol)
   Genes: NCNIDKKO_03692 and NCNIDKKO_00433

111. 4-aminobenzoate synthase, EC 4.1.3.38
   4-amino-4-deoxychorismate(1-) => 4-aminobenzoate + hydron + pyruvate  (cytosol)
   Genes: NCNIDKKO_02911 or NCNIDKKO_05510

112. dihydropteroate synthase, EC 2.5.1.15
   4-aminobenzoate + (2-amino-4-hydroxy-7,8-dihydropteridin-6-yl)methyl diphosphate(3-) => 7,8-dihydropteroate + diphosphate(3-)  (cytosol)
   Genes: NCNIDKKO_00642

113. dihydrofolate synthase, EC 6.3.2.12, 6.3.2.17
   ATP(4-) + 7,8-dihydropteroate + L-glutamate(1-) => ADP(3-) + dihydrofolate(2-) + hydron + hydrogenphosphate  (cytosol)
   Genes: NCNIDKKO_04456

114. p-aminobenzoyl-glutamate hydrolase
   N-(4-aminobenzoyl)-L-glutamate + water <=> 4-aminobenzoate + L-glutamate(1-)  (cytosol)
   Genes: GAP

115. gamma-glutamylcysteine synthetase, EC 6.3.2.2
   ATP(4-) + L-cysteine zwitterion + L-glutamate(1-) => ADP(3-) + L-gamma-glutamyl-L-cysteinate(1-) + hydron + hydrogenphosphate  (cytosol)
   Genes: NCNIDKKO_04832

116. glutathione synthetase, EC 6.3.2.3
   ATP(4-) + L-gamma-glutamyl-L-cysteinate(1-) + glycine => ADP(3-) + glutathionate(1-) + hydron + hydrogenphosphate  (cytosol)
   Genes: NCNIDKKO_05206

117. nicotinamide-nucleotide amidase, EC 3.5.1.42
   water + NMN(-) => ammonium + nicotinate D-ribonucleotide(2-)  (cytosol)
   Genes: NCNIDKKO_04848

118. NAD synthase (nh3), EC 6.3.1.5, 6.3.5.1
   ATP(4-) + deamido-NAD(2-) + ammonium => adenosine 5'-monophosphate(2-) + hydron + NAD(1-) + diphosphate(3-)  (cytosol)
   Genes: NCNIDKKO_03613

119. 1-Deoxy-D-xylulose kinase, EC 2.7.1
   ATP(4-) + 1-deoxy-D-xylulose => ADP(3-) + 1-deoxy-D-xylulose 5-phosphate(2-) + hydron  (cytosol)
   Genes: NCNIDKKO_00161

120. 3-methyl-2-oxobutanoate hydroxymethyltransferase, EC 2.1.2.11
   3-methyl-2-oxobutanoate + water + (6R)-5,10-methylenetetrahydrofolate(2-) => 2-dehydropantoate + (6S)-5,6,7,8-tetrahydrofolate(2-)  (cytosol)
   Genes: NCNIDKKO_01691

121. thiamine kinase, EC 2.7.1.89
   ATP(4-) + thiamine(1+) => ADP(3-) + hydron + thiamine(1+) monophosphate(2-)  (cytosol)
   Genes: NCNIDKKO_02921

122. Chorismate pyruvate lyase, EC 4.1.3.40
   chorismate(2-) => 4-hydroxybenzoate + pyruvate  (cytosol)
   Genes: NCNIDKKO_05510 or NCNIDKKO_02911

123. L-aspartate oxidase
   L-aspartate(1-) + ubiquinone-8 => hydron + iminoaspartate + ubiquinol-8  (cytosol)
   Genes: NCNIDKKO_04737

124. quinolinate synthase, EC 2.5.1.72
   glycerone phosphate(2-) + iminoaspartate => 2 water + hydrogenphosphate + quinolinate(2-)  (cytosol)
   Genes: NCNIDKKO_02373

125. L-aspartate oxidase, EC 1.5.99
   L-aspartate(1-) + fumarate(2-) => hydron + iminoaspartate + succinate(2-)  (cytosol)
   Genes: NCNIDKKO_04737

126. L-aspartate oxidase
   L-aspartate(1-) + menaquinone-8 => hydron + iminoaspartate + menaquinol-8  (cytosol)
   Genes: NCNIDKKO_04737

127. L-aspartate oxidase, EC 1.4.3.16
   L-aspartate(1-) + dioxygen => hydrogen peroxide + hydron + iminoaspartate  (cytosol)
   Genes: NCNIDKKO_04737

128. 2,3-dihydroxybenzoylserine hydrolase
   N-(2,3-dihydroxybenzoyl)-L-serinate + water => 2,3-dihydroxybenzoate + L-serine  (cytosol)

129. NMN nucleosidase, EC 3.2.2.14
   water + NMN(-) => hydron + nicotinamide + D-ribofuranose 5-phosphate(2-)  (cytosol)

130. adenosylmethionine-8-amino-7-oxononanoate transaminase, EC 2.6.1.62
   (8S)-8-amino-7-oxononanoic acid zwitterion + (S)-S-adenosyl-L-methionine <=> S-adenosyl-4-methylthio-2-oxobutanoate + (7R,8S)-7,8-diammoniononanoate  (cytosol)
   Genes: NCNIDKKO_02402

131. dethiobiotin synthase, EC 6.3.3.3
   ATP(4-) + carbon dioxide + (7R,8S)-7,8-diammoniononanoate => ADP(3-) + (4R,5S)-dethiobiotin(1-) + 3 hydron + hydrogenphosphate  (cytosol)
   Genes: NCNIDKKO_02411

132. glutathione hydralase (periplasmic), EC 3.4.19, 3.4.19.13
   glutathionate(1-) + water => L-cysteinylglycine zwitterion + L-glutamate(1-)  (periplasm)
   Genes: NCNIDKKO_00318

133. Malonyl-CoA methyltransferase
   (S)-S-adenosyl-L-methionine + malonyl-CoA(5-) => S-adenosyl-L-homocysteine zwitterion + malonyl-CoA methyl ester(4-)  (cytosol)
   Genes: NCNIDKKO_02409

134. tyrosine lyase, EC 4.1.99.19
   (S)-S-adenosyl-L-methionine + NADPH(4-) + L-tyrosine => p-cresol + 5'-deoxyadenosine + dehydroglycinate + hydron + L-methionine + NADP(3-)  (cytosol)
   Genes: NCNIDKKO_05572

135. carboxy-S-adenosyl-L-methionine synthase
   (S)-S-adenosyl-L-methionine + prephenate(2-) => S-adenosyl-S-carboxymethyl-L-homocysteine dizwitterion + water + keto-phenylpyruvate  (cytosol)
   Genes: NCNIDKKO_03777

136. 4-Hydroxy-L-threonine kinase, EC 2.7.1
   4-hydroxy-L-threonine + ATP(4-) => ADP(3-) + hydron + 4-(phosphonatooxy)-L-threonine(2-)  (cytosol)
   Genes: NCNIDKKO_01535

137. GTP cyclohydrolase II (25drapp), EC 3.5.4.25
   GTP(4-) + 3 water => 2,5-diamino-6-(1-D-ribosylamino)pyrimidin-4(3H)-one 5'-phosphate(2-) + formate + 2 hydron + diphosphate(3-)  (cytosol)
   Genes: NCNIDKKO_03175

138. GTP diphosphokinase, EC 2.7.6.5
   ATP(4-) + GTP(4-) => adenosine 5'-monophosphate(2-) + guanosine 3'-diphosphate 5'-triphosphate(7-) + hydron  (cytosol)
   Genes: NCNIDKKO_04953

139. guanosine 3'-diphosphate 5'-triphosphate 3'-diphosphatase, EC 3.1.7.2
   guanosine 3'-diphosphate 5'-triphosphate(7-) + water => GTP(4-) + diphosphate(3-)  (cytosol)
   Genes: NCNIDKKO_00063

140. GTP cyclohydrolase I, EC 3.5.4.16
   GTP(4-) + water => 7,8-dihydroneopterin 3'-triphosphate(4-) + formate + hydron  (cytosol)
   Genes: NCNIDKKO_04257

141. Dihydroneopterin triphosphate pyrophosphatase, EC 3.6.1.67
   7,8-dihydroneopterin 3'-triphosphate(4-) + water => 7,8-dihydroneopterin 3'-phosphate(2-) + hydron + diphosphate(3-)  (cytosol)
   Genes: NCNIDKKO_03756 or NCNIDKKO_01650

142. dihydroneopterin triphosphate 2'-epimerase, EC 5.1.99.
   7,8-dihydroneopterin 3'-triphosphate(4-) <=> 7,8-dihydromonapterin 3-triphosphate(4-)  (cytosol)
   Genes: NCNIDKKO_04442

143. 6-carboxy-5,6,7,8-tetrahydropterin synthase, EC 4.1.2.50
   7,8-dihydroneopterin 3'-triphosphate(4-) + water => acetaldehyde + 5,6,7,8-tetrahydropterin-6-carboxylate + hydron + triphosphate(4-)  (cytosol)
   Genes: NCNIDKKO_04928

144. guanosine-3',5'-bis(diphosphate) 3'-diphosphatase, EC 3.1.7.2
   water + guanosine 3',5'-bis(diphosphate)(6-) => GDP(3-) + diphosphate(3-)  (cytosol)
   Genes: NCNIDKKO_00063

145. GDP diphosphokinase, EC 2.7.6.5
   ATP(4-) + GDP(3-) => adenosine 5'-monophosphate(2-) + hydron + guanosine 3',5'-bis(diphosphate)(6-)  (cytosol)
   Genes: NCNIDKKO_04953 or NCNIDKKO_00063

Subsystem: Cofactor and Prosthetic Group Biosynthesis